# Glutathione metabolism - Mesorhizobium sp. AaZ16
KEGG pathway meaa00480
Organism: Mesorhizobium sp. AaZ16 (Prokaryotes > Bacteria > Alphaproteobacteria > Mesorhizobium)
Projected from a reference pathway through KEGG orthologs, so not all of it need apply to this organism.
Class: Metabolism > Metabolism of other amino acids

## Glutathione biosynthesis, glutamate => glutathione (module M00118, complete in this genome)
1) L-Glutamate => gamma-L-Glutamyl-L-cysteine. ATP + L-Glutamate + L-Cysteine <=> ADP + Orthophosphate + gamma-L-Glutamyl-L-cysteine (R00894, EC 6.3.2.2). Catalysed by glutamate---cysteine ligase: ACG873_30800.
2) gamma-L-Glutamyl-L-cysteine => Glutathione. ATP + gamma-L-Glutamyl-L-cysteine + Glycine <=> ADP + Orthophosphate + Glutathione (R00497, EC 6.3.2.3). Catalysed by glutathione synthase: gshB (ACG873_24940), ACG873_32230.

## Further reactions
5-Oxoproline => L-Glutamate. ATP + 5-Oxoproline + 2 H2O <=> ADP + Orthophosphate + L-Glutamate (R00251, EC 3.5.2.9). Catalysed by 5-oxoprolinase (ATP-hydrolysing): ACG873_13770.
NADPH + Glutathione disulfide => NADP+ + Glutathione. 2 Glutathione + NADP+ <=> Glutathione disulfide + NADPH + H+ (R00115, EC 1.8.1.7). Catalysed by glutathione reductase (NADPH): gor (ACG873_12100).
Glutathione => Cys-Gly + L-Glutamate. Glutathione + H2O <=> Cys-Gly + L-Glutamate (R00494, EC 3.4.19.13). Catalysed by gamma-glutamyltranspeptidase / glutathione hydrolase: ggt (ACG873_14895), ACG873_20070, ACG873_31870.
Cys-Gly => Glycine + L-Cysteine. Cys-Gly + H2O <=> L-Cysteine + Glycine (R00899, EC 3.4.11.1, 3.4.11.2). Catalysed by leucyl aminopeptidase: ACG873_06975, ACG873_28205; aminopeptidase N: pepN (ACG873_06180).
Glutathione + L-Amino acid => (5-L-Glutamyl)-L-amino acid + Cys-Gly. Glutathione + L-Amino acid <=> Cys-Gly + (5-L-Glutamyl)-L-amino acid (R01262, EC 2.3.2.2). Catalysed by gamma-glutamyltranspeptidase / glutathione hydrolase: ggt, ACG873_20070, ACG873_31870.
RX + Glutathione => R-S-Glutathione. RX + Glutathione <=> Halide + R-S-Glutathione (R03522, EC 2.5.1.18). Catalysed by glutathione S-transferase: ACG873_07015, ACG873_08035, ACG873_09045, ACG873_13945, ACG873_17900, ACG873_17940, ACG873_19870, ACG873_20810, ACG873_20835, ACG873_22520, ACG873_24710, ACG873_25265, ACG873_27095, ACG873_29360.
R-S-Glutathione => R-S-Cysteinylglycine + L-Glutamate. R-S-Glutathione + H2O <=> R-S-Cysteinylglycine + L-Glutamate (R03916, EC 2.3.2.2). Catalysed by gamma-glutamyltranspeptidase / glutathione hydrolase: ggt, ACG873_20070, ACG873_31870.
R-S-Cysteinylglycine => S-Substituted L-cysteine + Glycine. R-S-Cysteinylglycine + H2O <=> S-Substituted L-cysteine + Glycine (R04951, EC 3.4.11.1, 3.4.11.2). Catalysed by leucyl aminopeptidase: ACG873_06975, ACG873_28205; aminopeptidase N: pepN.
Glutathione <=> Cys-Gly + 5-Oxoproline (R11861, EC 4.3.2.7). Catalysed by glutathione-specific gamma-glutamylcyclotransferase: ACG873_14675, ACG873_20880.
Glutathione => Glutathione disulfide. 2 Glutathione + ROOH <=> Glutathione disulfide + H2O + ROH (R12578, EC 1.11.1.27). Catalysed by glutaredoxin/glutathione-dependent peroxiredoxin: ACG873_05405.
NADP+ => NADPH. Isocitrate + NADP+ <=> 2-Oxoglutarate + CO2 + NADPH + H+ (R00267, EC 1.1.1.42). Catalysed by isocitrate dehydrogenase: ACG873_12615.
NADP+ => NADPH. 6-Phospho-D-gluconate + NADP+ <=> D-Ribulose 5-phosphate + CO2 + NADPH + H+ (R01528, EC 1.1.1.44). Catalysed by 6-phosphogluconate dehydrogenase: gndA (ACG873_26365).
NADP+ => NADPH. beta-D-Glucose 6-phosphate + NADP+ <=> D-Glucono-1,5-lactone 6-phosphate + NADPH + H+ (R02736, EC 1.1.1.363, 1.1.1.49). Catalysed by glucose-6-phosphate 1-dehydrogenase: zwf (ACG873_30565).
L-Ornithine => Putrescine. L-Ornithine <=> Putrescine + CO2 (R00670, EC 4.1.1.17). Catalysed by ornithine decarboxylase: ACG873_15850, odc2 (ACG873_19095).

## Modules complete in this genome
Glutathione biosynthesis, glutamate => glutathione (M00118)
